A KEGG organism pathway
Organism: Mycoplasmoides gallisepticum R(low) (Prokaryotes > Bacteria > Mycoplasmatota > Mycoplasmoides)
Projected from a reference pathway through KEGG orthologs, so not all of it need apply to this organism.

[Genes]
* MGA_0329: sialidase [K01186; EC 3.2.1.18]

This pathway is Other glycan degradation - Mycoplasmoides gallisepticum R(low).
KEGG pathway mga00511
Class: Metabolism > Glycan biosynthesis and metabolism
